AGORA2 Escherichia coli O104 H4 str 11 02033 1: Histidine metabolism
Organism: Escherichia coli O104 H4 str 11 02033 1
16 reactions and 18 genes.

1. ATP phosphoribosyltransferase (ATPPRT), EC 2.4.2.17
   ATP + 5-Phospho-alpha-D-ribose 1-diphosphate -> Diphosphate + 1-(5-Phosphoribosyl)-ATP  (cytosol)
   Genes: 1240769.3.5277_1.peg
   MetaNetX MNXR68424

2. phosphoribosyl-ATP pyrophosphatase (PRATPP), EC 3.6.1.31
   H2O + 1-(5-Phosphoribosyl)-ATP -> H+ + Diphosphate + 1-(5-Phosphoribosyl)-AMP  (cytosol)
   Genes: 1240769.3.5284_5_4.peg
   MetaNetX MNXR4426

3. phosphoribosyl-AMP cyclohydrolase (PRAMPC), EC 3.5.4.19
   H2O + 1-(5-Phosphoribosyl)-AMP -> 1-(5-Phosphoribosyl)-5-[(5-phosphoribosylamino)methylideneamino]imidazole-4-carboxamide  (cytosol)
   Genes: 1240769.3.5284_5_4.peg
   MetaNetX MNXR4424

4. 1-(5-phosphoribosyl)-5-[(5-phosphoribosylamino)methylideneamino)imidazole-4-carboxamide isomerase (PRMICI), EC 5.3.1.16
   1-(5-Phosphoribosyl)-5-[(5-phosphoribosylamino)methylideneamino]imidazole-4-carboxamide <-> 5-[(5-phospho-1-deoxyribulos-1-ylamino)methylideneamino]-1-(5-phosphoribosyl)imidazole-4-carboxamide  (cytosol)
   Genes: 1240769.3.5282_6.peg
   MetaNetX MNXR4439

5. Imidazole-glycerol-3-phosphate synthase (IG3PS), EC 2.4.2.-
   L-glutamine + 5-[(5-phospho-1-deoxyribulos-1-ylamino)methylideneamino]-1-(5-phosphoribosyl)imidazole-4-carboxamide -> 5-Amino-1-(5-Phospho-D-ribosyl)imidazole-4-carboxamide + D-erythro-1-(Imidazol-4-yl)glycerol 3-phosphate + L-glutamate + H+  (cytosol)
   Genes: 1240769.3.5281_7.peg
   MetaNetX MNXR31741

6. imidazoleglycerol-phosphate dehydratase (IGPDH), EC 4.2.1.19
   D-erythro-1-(Imidazol-4-yl)glycerol 3-phosphate -> H2O + 3-(Imidazol-4-yl)-2-oxopropyl phosphate  (cytosol)
   Genes: 1240769.3.5280_11_8.peg
   MetaNetX MNXR3090

7. Histidinol-phosphate aminotransferase (EC 2.6.1.9) (HSTPTr)
   2-Oxoglutarate + L-Histidinol phosphate <-> L-glutamate + 3-(Imidazol-4-yl)-2-oxopropyl phosphate  (cytosol)
   Genes: 1240769.3.5279_9.peg
   MetaNetX MNXR31722

8. formimidoylglutamase (FGLU), EC 3.5.3.8
   N-Formimidoyl-L-glutamate + H2O + H+ -> Formamide + L-glutamate  (cytosol)
   Genes: BAE60_RS13595
   MetaNetX MNXR33152

9. histidinol-phosphatase (HISTP), EC 3.1.3.15
   H2O + L-Histidinol phosphate -> L-Histidinol + phosphate  (cytosol)
   Genes: 1240769.3.5280_11_8.peg
   MetaNetX MNXR2969

10. histidinol dehydrogenase (HISTD), EC 1.1.1.23
   H2O + L-Histidinol + 2 NAD+ -> 3 H+ + L-histidine + 2 NADH  (cytosol)
   Genes: 1240769.3.5278_15.peg
   MetaNetX MNXR2968

11. Histidine Decarboxylase (HISDC), EC 4.1.1.22, 4.1.1.28
   H+ + L-histidine -> CO2 + Histamine  (cytosol)
   Genes: WP_001005579.1 or BAE60_RS13325
   Rhea 20843; KEGG R01167; MetaNetX MNXR100581

12. L-histidinol:NAD+ oxidoreductase (HISTDOX)
   L-Histidinol + NAD+ <-> H+ + L-Histidinal + NADH  (cytosol)
   Genes: (BAE60_RS26425 or WP_001386882.1) or (BAE60_RS26425 or WP_001386882.1)
   MetaNetX MNXR58251

13. L-histidinal:NAD+ oxidoreductase (HISTLOX)
   H2O + L-Histidinal + NAD+ -> 2 H+ + L-histidine + NADH  (cytosol)
   Genes: (BAE60_RS26425 or WP_001386882.1) or (BAE60_RS26425 or WP_001386882.1)
   MetaNetX MNXR59227

14. Imidazole Acetaldeyde Dehydrogenase (IMACTD), EC 1.2.1.3
   H2O + imidazole-4-acetaldehyde + NAD+ -> 2 H+ + imidazol-4-ylacetate + NADH  (cytosol)
   Genes: WP_001075711.1 or WP_000153502.1 or WP_000183978.1 or WP_000115944.1
   Rhea 31062; KEGG R04065; MetaNetX MNXR95745

15. iad[c] amidohydrolase (INHINDH), EC 3.5.1.4
   H2O + Indole-3-acetamide -> indole-3-acetate + Ammonium  (cytosol)
   Genes: BAE60_RS17680
   MetaNetX MNXR81679

16. N-Formyl-L-aspartate amidohydrolase (NFASPAH)
   H2O + N-Formyl-L-aspartate <-> L-aspartate + Formate  (cytosol)
   Genes: BAE60_RS24530